One subsystem of 72361.9 (emmamglass/ProbioticsAndWomensHealth), a genome-scale metabolic model of Bacillus vallismortis: 6 reactions and 21 genes.
The model file names no subsystems; reactions are grouped by the subsystem or pathway that their identifiers have in BiGG, VMH, KEGG or MetaCyc, so a group may be only a fragment of its pathway.
Gene identifiers with a prefix, such as ene:ENT_01630, appear to be sequence matches in KEGG and can belong to other species.

- 1-Alcohol + NAD <=> RCHO + NADH + H+ in the cytosol. primary_alcohol:NAD+ oxidoreductase (EC 1.1.1.1, 1.1.1.71), encoded by ene:ENT_01630 or bjs:MY9_2680 or gmc:GY4MC1_1480 or bul:BW21_1944 or bht:DIC78_08285 or aae:aq_1240.
- H2O + NAD + RCHO <=> Fatty acid + NADH + 2 H+ in the cytosol. Aldehyde:NAD+ oxidoreductase (EC 1.2.1.3, 1.2.1.5), encoded by bst:GYO_2333 or bsr:I33_4157 or bst:GYO_4287 or bjs:MY9_3891 or bfd:NCTC4823_01197.
- FAD + Butyryl-CoA <=> Crotonyl-CoA + FADH2 in the cytosol. Butanoyl-CoA:oxygen 2-oxidoreductase (EC 1.3.3.6, 1.3.8.1, 1.3.99.-), encoded by oih:OB1695 or vim:GWK91_11775 or eat:EAT1b_0815 or taf:THA_730 or ctc:CTC_01387 or bae:BATR1942_16545.
- H2O + Crotonyl-CoA <=> (S)-3-Hydroxybutyryl-CoA in the cytosol. Probable Enoyl-Coa Hydratase/Isomerase (EC 4.2.1.-, 4.2.1.17, 4.2.1.55), encoded by dex:HWD60_13890 or bst:GYO_3101.
- NAD + (S)-3-Hydroxybutyryl-CoA <=> NADH + H+ + Acetoacetyl-CoA in the cytosol. Long-Chain-3-Hydroxyacyl-Coa Dehydrogenase (EC 1.1.1.211, 1.1.1.35), encoded by bsl:A7A1_2502.
- 2 Acetyl-CoA <=> CoA + Acetoacetyl-CoA in the cytosol. Acetyl-Coa C-Acyltransferase, Putative / 3-Ketoacyl-Coa Thiolase, Putative (EC 2.3.1.9), encoded by bst:GYO_2662.

Genes: ene:ENT_01630, bjs:MY9_2680, gmc:GY4MC1_1480, bul:BW21_1944, bht:DIC78_08285, aae:aq_1240, oih:OB1695, vim:GWK91_11775, eat:EAT1b_0815, taf:THA_730, ctc:CTC_01387, bae:BATR1942_16545, bst:GYO_2333, bsr:I33_4157, bst:GYO_4287, bjs:MY9_3891, bfd:NCTC4823_01197, dex:HWD60_13890, bst:GYO_3101, bsl:A7A1_2502, bst:GYO_2662

Subsystem: Fatty Acid Degradation